Nucleotide interconversion in Bacillus altitudinis 41KF2b
Subsystem of AGORA 1.03 Bacillus altitudinis 41KF2b, a genome-scale metabolic model of Bacillus altitudinis 41KF2b. It holds 60 reactions and 35 genes.

- 2,3-cyclic UMP(1-) + Water -> 3-UMP(2-) + proton in the cytosol. 2,3-Cyclic UMP 3-nucleotidohydrolase, encoded by g.239788.CDS.3557.
- 2,3-Cyclic CMP + Water -> 3-cmp + proton in the cytosol. 2,3-Cyclic CMP 3-nucleotidohydrolase, encoded by g.239788.CDS.3557.
- 2,3-Cyclic AMP + Water -> 3-AMP(2-) + proton in the cytosol. 2,3-Cyclic AMP 3-nucleotidohydrolase, encoded by g.239788.CDS.3557.
- 2,3-Cyclic GMP + Water -> 3-GMP + proton in the cytosol. 2,3-Cyclic GMP 3-nucleotidohydrolase, encoded by g.239788.CDS.3557.
- ATP + Deoxycytidine <-> ADP + dCMP + proton in the cytosol. deoxycytidine kinase, no gene assigned.
- ATP + dCMP <-> ADP + dCDP in the cytosol. Cytidylate Kinase (dCMP) (EC 2.7.4.13, 2.7.4.14, 2.7.4.25), encoded by g.239788.CDS.2704.
- ATP + dCDP <-> ADP + dCTP in the cytosol. Nucleoside-Diphosphate Kinase (ATP:dCDP) (EC 2.7.4.6), encoded by g.239788.CDS.2114.
- AMP + ATP <-> 2 ADP in the cytosol. Adenylate Kinase (EC 2.7.4.3), encoded by g.239788.CDS.3264.
- AMP + triphosphate(5-) <-> ADP + Diphosphate in the cytosol. adenylate kinase (Inorganic triphosphate) (EC 2.7.4.3), encoded by g.239788.CDS.3264.
- ATP -> 3,5-cyclic AMP(1-) + Diphosphate in the cytosol. Adenylate Cyclase (EC 4.6.1.1), encoded by g.239788.CDS.838 or g.239788.CDS.838.
- ADPribose + Water -> AMP + 2 proton + alpha-D-Ribose 5-phosphate in the cytosol. ADPribose Diphosphatase (EC 3.6.1.13), encoded by g.239788.CDS.2533.
- L-aspartate(1-) + GTP + IMP -> N6-(1,2-Dicarboxyethyl)-AMP + GDP + 2 proton + hydrogenphosphate in the cytosol. Adenylosuccinate Synthase (EC 6.3.4.4), encoded by g.239788.CDS.3761.
- Water + adenosine 3,5-bismonophosphate(4-) -> AMP + hydrogenphosphate in the cytosol. 3, 5-Bisphosphate Nucleotidase (EC 3.1.3.7, 3.1.3.97), no gene assigned.
- ATP + Cytidine -> ADP + CMP + proton in the cytosol. ATPcytidine 5-Phosphotransferase (EC 2.7.1.213, 2.7.1.48), encoded by g.239788.CDS.1119.
- Cytidine + GTP -> CMP + GDP + proton in the cytosol. cytidine kinase (GTP) (EC 2.7.1.213, 2.7.1.48), encoded by g.239788.CDS.1119.
- ATP + CMP <-> ADP + CDP in the cytosol. Cytidylate Kinase (CMP) (EC 2.7.4.14, 2.7.4.25), encoded by g.239788.CDS.2704.
- ATP + CDP <-> ADP + CTP in the cytosol. Nucleoside-Diphosphate Kinase (ATP:CDP) (EC 2.7.4.6), encoded by g.239788.CDS.2114.
- CDP + Reduced thioredoxin -> dCDP + Water + Oxidized thioredoxin in the cytosol. Ribonucleoside-Diphosphate Reductase (CDP) (EC 1.17.4.1), encoded by g.239788.CDS.703 and g.239788.CDS.833 and g.239788.CDS.88.
- ATP + Deoxyuridine -> ADP + dUMP + proton in the cytosol. Deoxyuridine Kinase (ATP:Deoxyuridine) (EC 2.7.1.145, 2.7.1.21), encoded by g.239788.CDS.1318.
- dUMP + 5,10-Methylenetetrahydrofolate -> 7,8-Dihydrofolate + dTMP in the cytosol. Thymidylate Synthase (EC 2.1.1.45), encoded by g.239788.CDS.2885.
- ATP + dTMP -> ADP + dTDP in the cytosol. DTMP Kinase (EC 2.7.4.12, 2.7.4.13, 2.7.4.9), encoded by g.239788.CDS.3065 or g.239788.CDS.2849.
- ATP + dTDP <-> ADP + dTTP in the cytosol. Nucleoside-Diphosphate Kinase (ATP:dTDP) (EC 2.7.4.6), encoded by g.239788.CDS.2114.
- ATP + dUMP <-> ADP + dUDP in the cytosol. ATP:dUMP Phosphotransferase, encoded by g.239788.CDS.871.
- ATP + dUDP <-> ADP + dUTP in the cytosol. Nucleoside-Diphosphate Kinase (ATP:dUDP) (EC 2.7.4.6), encoded by g.239788.CDS.2114.
- Deoxyuridine + hydrogenphosphate <-> 2-Deoxy-D-ribose 1-phosphate + uracil in the cytosol. Deoxyuridine Phosphorylase (EC 2.4.2.1, 2.4.2.2, 2.4.2.3), encoded by (g.239788.CDS.2189 or g.239788.CDS.2453 or g.239788.CDS.2279) or g.239788.CDS.2678.
- ATP + GMP <-> ADP + GDP in the cytosol. Guanylate Kinase (GMP:ATP) (EC 2.7.4.8), encoded by g.239788.CDS.871 or g.239788.CDS.871.
- Water + IMP + Nicotinamide adenine dinucleotide -> proton + Nicotinamide adenine dinucleotide - reduced + Xanthosine 5-phosphate in the cytosol. IMP Dehydrogenase (EC 1.1.1.205), encoded by g.239788.CDS.815 or g.239788.CDS.3646.
- Water + Xanthosine 5-phosphate -> hydrogenphosphate + xanthosine in the cytosol. 5-Nucleotidase (XMP) (EC 3.1.3.5), encoded by g.239788.CDS.3557 or g.239788.CDS.2600.
- hydrogenphosphate + xanthosine <-> alpha-D-Ribose 1-phosphate + Xanthine in the cytosol. Purine-Nucleoside Phosphorylase (Xanthosine) (EC 2.4.2.-, 2.4.2.1), encoded by g.239788.CDS.2189 or g.239788.CDS.2279 or g.239788.CDS.2453.
- Adenosine + hydrogenphosphate <-> Adenine + alpha-D-Ribose 1-phosphate in the cytosol. Purine-Nucleoside Phosphorylase (Adenosine) (EC 2.4.2.1), encoded by g.239788.CDS.2189 or g.239788.CDS.2453 or g.239788.CDS.2279.
- Adenine + Water + proton -> Hypoxanthine + Ammonium in the cytosol. adenine deaminase (EC 3.5.4.2), encoded by g.239788.CDS.3544 or g.239788.CDS.528.
- Water + xanthosine -> D-ribose + Xanthine in the cytosol. Xanthosine hydrolase (EC 3.2.2.1), encoded by g.239788.CDS.3113 or g.239788.CDS.3278.
- Guanosine + Water + proton <-> Ammonium + xanthosine in the cytosol. Guanosine Aminohydrolase (EC 3.5.4.15), encoded by g.239788.CDS.1403.
- Water + Inosine -> Hypoxanthine + D-ribose in the cytosol. Inosine hydrolase (EC 3.2.2.1, 3.2.2.2, 3.2.2.8), encoded by g.239788.CDS.3113 or g.239788.CDS.3278.
- ATP + GDP <-> ADP + GTP in the cytosol. Nucleoside-Diphosphate Kinase (ATP:GDP) (EC 2.7.4.6), encoded by g.239788.CDS.2114.
- ATP + UDP <-> ADP + UTP in the cytosol. Nucleoside-Diphosphate Kinase (ATP:UDP) (EC 2.7.4.6), encoded by g.239788.CDS.2114.
- ATP + Ammonium + UTP -> ADP + CTP + 2 proton + hydrogenphosphate in the cytosol. CTP Synthase (NH3) (EC 6.3.4.2), encoded by g.239788.CDS.1903 or g.239788.CDS.1653.
- Cytidine + UTP -> CMP + proton + UDP in the cytosol. UTPcytidine 5-phosphotransferase, encoded by g.239788.CDS.1119.
- AMP + Water -> Adenosine + hydrogenphosphate in the cytosol. 5-Nucleotidase (AMP) (EC 3.1.3.5), encoded by g.239788.CDS.3557 or g.239788.CDS.2600.
- Adenosine + ATP -> ADP + AMP + proton in the cytosol. Adenosine Kinase (EC 2.7.1.20, 2.7.1.74), encoded by g.239788.CDS.1413.
- GMP + Water -> Guanosine + hydrogenphosphate in the cytosol. 5-Nucleotidase (GMP) (EC 3.1.3.5), encoded by g.239788.CDS.3557 or g.239788.CDS.2600.
- Guanosine + Water -> Guanine + D-ribose in the cytosol. Guanosine ribohydrolase (EC 3.2.2.1, 3.2.2.8), encoded by g.239788.CDS.3278 or g.239788.CDS.3113.
- ADP + Reduced thioredoxin -> dADP + Water + Oxidized thioredoxin in the cytosol. Ribonucleoside-Diphosphate Reductase (ADP) (EC 1.17.4.1), encoded by g.239788.CDS.703 and g.239788.CDS.833 and g.239788.CDS.88.
- dATP + GMP <-> dADP + GDP in the cytosol. guanylate kinase (GMPdATP) (EC 2.7.4.8), encoded by g.239788.CDS.871.
- ATP + dADP <-> ADP + dATP in the cytosol. Nucleoside-Diphosphate Kinase (ATP:dADP) (EC 2.7.4.6), encoded by g.239788.CDS.2114.
- ATP + dAMP(2-) <-> ADP + dADP in the cytosol. ATP:AMP Phosphotransferase Ec:2.7.4.11, encoded by g.239788.CDS.3264.
- GDP + Reduced thioredoxin -> dGDP + Water + Oxidized thioredoxin in the cytosol. Ribonucleoside-Diphosphate Reductase (GDP) (EC 1.17.4.1), encoded by g.239788.CDS.88 and g.239788.CDS.833 and g.239788.CDS.703.
- ATP + dGMP <-> ADP + dGDP in the cytosol. Deoxyguanylate Kinase (dGMP:ATP) (EC 2.7.4.12, 2.7.4.13, 2.7.4.8), encoded by g.239788.CDS.871 or g.239788.CDS.871.
- ATP + dGDP <-> ADP + dGTP in the cytosol. Nucleoside-Diphosphate Kinase (ATP:dGDP) (EC 2.7.4.6), encoded by g.239788.CDS.2114.
- Reduced thioredoxin + UDP -> dUDP + Water + Oxidized thioredoxin in the cytosol. Ribonucleoside-Diphosphate Reductase (UDP) (EC 1.17.4.1), encoded by g.239788.CDS.703 and g.239788.CDS.833 and g.239788.CDS.88.
- ATP + proton + sulfate -> 5-adenylyl sulfate(2-) + Diphosphate in the cytosol. Sulfate Adenylyltransferase (EC 2.7.7.4), encoded by g.239788.CDS.270.
- 5-adenylyl sulfate(2-) + ATP -> ADP + proton + Phosphoadenosine phosphosulfate in the cytosol. Adenylyl-Sulfate Kinase (EC 2.7.1.25), encoded by g.239788.CDS.90.
- ATP + Thymidine -> ADP + dTMP + proton in the cytosol. Thymidine Kinase (ATP:Thymidine) (EC 2.7.1.145, 2.7.1.21), encoded by g.239788.CDS.1318.
- ATP + UMP <-> ADP + UDP in the cytosol. UMP Kinase (EC 2.7.4.14, 2.7.4.22, 2.7.4.4), encoded by g.239788.CDS.3264 or g.239788.CDS.871.
- Cytidine + ITP(3-) -> CMP + proton + IDP(3-) in the cytosol. ITPcytidine 5-phosphotransferase, encoded by g.239788.CDS.2704.
- ATP + IDP(3-) <-> ADP + ITP(3-) in the cytosol. Nucleoside-Diphosphate Kinase (ATP:IDP) (EC 2.7.4.6), encoded by g.239788.CDS.2114.
- ATP + 2-deoxyadenosine -> ADP + dAMP(2-) + proton in the cytosol. Deoxyadenosine Kinase (EC 2.7.1.145, 2.7.1.74, 2.7.1.76), encoded by (g.239788.CDS.3222 or g.239788.CDS.3003) and (g.239788.CDS.3222 or g.239788.CDS.3003).
- dAMP(2-) + Water -> 2-deoxyadenosine + hydrogenphosphate in the cytosol. 5-Nucleotidase (dAMP) (EC 3.1.3.5, 3.1.3.89), encoded by g.239788.CDS.3557 or g.239788.CDS.2600.
- dGMP + Water -> Deoxyguanosine + hydrogenphosphate in the cytosol. 5-Nucleotidase (dGMP) (EC 3.1.3.5, 3.1.3.89), encoded by g.239788.CDS.2600 or g.239788.CDS.3557.
- ATP + Deoxyguanosine -> ADP + dGMP + proton in the cytosol. ATP:Deoxyguanosine 5-Phosphotransferase, encoded by ((g.239788.CDS.3003 or g.239788.CDS.3222) and (g.239788.CDS.3222 or g.239788.CDS.3003)) or (g.239788.CDS.3003 or g.239788.CDS.3222).

Genes: g.239788.CDS.3557, g.239788.CDS.3544, g.239788.CDS.528, g.239788.CDS.3264, g.239788.CDS.838, g.239788.CDS.1413, g.239788.CDS.2533, g.239788.CDS.90, g.239788.CDS.3761, g.239788.CDS.1903, g.239788.CDS.1653, g.239788.CDS.1119, g.239788.CDS.2704, g.239788.CDS.3222, g.239788.CDS.3003, g.239788.CDS.871, g.239788.CDS.3065, g.239788.CDS.2849, g.239788.CDS.1318, g.239788.CDS.2189, g.239788.CDS.2453, g.239788.CDS.2279, g.239788.CDS.2678, g.239788.CDS.3278, g.239788.CDS.3113, g.239788.CDS.815, g.239788.CDS.3646, g.239788.CDS.2114, g.239788.CDS.2600, g.239788.CDS.703, g.239788.CDS.833, g.239788.CDS.88, g.239788.CDS.270, g.239788.CDS.2885, g.239788.CDS.1403